DNA replication - Pantoea sp. PSNIH2
KEGG pathway panp03030
Organism: Pantoea sp. PSNIH2 (Prokaryotes > Bacteria > Enterobacteria > Pantoea)
Derived from the reference map by orthology, which does not show that the pathway is active here.
Class: Genetic Information Processing > Replication and repair

A complex network of interacting proteins and enzymes is required for DNA replication. Generally, DNA replication follows a multistep enzymatic pathway. At the DNA replication fork, a DNA helicase (DnaB or MCM complex) precedes the DNA synthetic machinery and unwinds the duplex parental DNA in cooperation with the SSB or RPA. On the leading strand, replication occurs continuously in a 5 to 3 direction, whereas on the lagging strand, DNA replication occurs discontinuously by synthesis and joining of short Okazaki fragments. In prokaryotes, the leading strand replication apparatus consists of a DNA polymerase (pol III core), a sliding clamp (beta), and a clamp loader (gamma delta complex). The DNA primase (DnaG) is needed to form RNA primers. Normally, during replication of the lagging-strand DNA template, an RNA primer is removed either by an RNase H or by the 5 to 3 exonuclease activity of DNA pol I, and the DNA ligase joins the Okazaki fragments. In eukaryotes, three DNA polymerases (alpha, delta, and epsilon) have been identified. DNA primase forms a permanent complex with DNA polymerase alpha. PCNA and RFC function as a clamp and a clamp loader. FEN 1 and RNase H1 remove the RNA from the Okazaki fragments and DNA ligase I joins the DNA.

## Genes
* PSNIH2_06490: DNA polymerase III subunit theta [K02345; EC 2.7.7.7]
* PSNIH2_13810: DNA polymerase III subunit epsilon [K02342; EC 2.7.7.7]
* dnaE (PSNIH2_13950): DNA polymerase III subunit alpha [K02337; EC 2.7.7.7]
* PSNIH2_12545: DNA polymerase III subunits gamma and tau [K02343; EC 2.7.7.7]
* PSNIH2_10240: DNA polymerase III subunit delta' [K02341; EC 2.7.7.7]
* holA (PSNIH2_12270): DNA polymerase III subunit delta [K02340; EC 2.7.7.7]
* PSNIH2_15105: DNA polymerase III subunit psi [K02344; EC 2.7.7.7]
* PSNIH2_15655: DNA polymerase III subunit chi [K02339; EC 2.7.7.7]
* PSNIH2_17600: DNA polymerase III subunit beta [K02338; EC 2.7.7.7]
* PSNIH2_19700: DNA helicase [K02314; EC 5.6.2.3]
* dnaG (PSNIH2_01145): DNA primase [K02316; EC 2.7.7.101]
* PSNIH2_00010: single-stranded DNA-binding protein [K03111]
* PSNIH2_06855: single-stranded DNA-binding protein [K03111]
* PSNIH2_13560: single-stranded DNA-binding protein [K03111]
* PSNIH2_20915: single-stranded DNA-binding protein [K03111]
* PSNIH2_13815: ribonuclease H [K03469; EC 3.1.26.4]
* rnhB (PSNIH2_13955): ribonuclease HII [K03470; EC 3.1.26.4]
* PSNIH2_17270: DNA polymerase I [K02335; EC 2.7.7.7]
* ligA (PSNIH2_03740): NAD-dependent DNA ligase LigA [K01972; EC 6.5.1.2]
